GCA_900200035.1 (dienerlab/2026_strain_course): ansatrienin biosynthesis
Organism: an organism or community that the file does not name
6 reactions and 5 genes.

1. alanine racemase (rxn00283_c0), EC 5.1.1.10, 5.1.1.1
   L-Alanine <-> D-Alanine  (cytosol)
   Genes: FZTC01000009_1_53 or FZTC01000019_1_606 or FZTC01000020_1_85 or FZTC01000023_1_73 or FZTC01000034_1_172

2. glutamine racemase (rxn00417_c0), EC 5.1.1.10, 5.1.1.1
   L-Glutamine <-> D-Glutamine  (cytosol)
   Genes: FZTC01000009_1_53 or FZTC01000019_1_606 or FZTC01000020_1_85 or FZTC01000023_1_73 or FZTC01000034_1_172

3. serine racemase (rxn00425_c0), EC 5.1.1.10, 5.1.1.1
   L-Serine <-> D-Serine  (cytosol)
   Genes: FZTC01000009_1_53 or FZTC01000019_1_606 or FZTC01000020_1_85 or FZTC01000023_1_73 or FZTC01000034_1_172

4. ornithine racemase (rxn00472_c0), EC 5.1.1.10, 5.1.1.1
   Ornithine <-> D-Ornithine  (cytosol)
   Genes: FZTC01000009_1_53 or FZTC01000019_1_606 or FZTC01000020_1_85 or FZTC01000023_1_73 or FZTC01000034_1_172

5. 2-Amino-3-mercaptopropionic acid racemase (rxn00652_c0), EC 5.1.1.10, 5.1.1.1
   L-Cysteine <-> D-Cysteine  (cytosol)
   Genes: FZTC01000009_1_53 or FZTC01000019_1_606 or FZTC01000020_1_85 or FZTC01000023_1_73 or FZTC01000034_1_172

6. amino-acid racemase (rxn05955_c0), EC 5.1.1.10, 5.1.1.1
   L-Amino acid <-> D-Amino acid  (cytosol)
   Genes: FZTC01000009_1_53 or FZTC01000019_1_606 or FZTC01000020_1_85 or FZTC01000023_1_73 or FZTC01000034_1_172

Genes: FZTC01000009_1_53, FZTC01000019_1_606, FZTC01000020_1_85, FZTC01000023_1_73, FZTC01000034_1_172